1263029.0 (lanl/friendlyNets): Reactions with no subsystem (part 1 of 2)
Organism: Firmicutes bacterium CAG:552
177 reactions and 118 genes.

- CoA + fa6 + ATP => AMP + fa6coa + PPi in the cytosol. FACOAL160(ISO) (EC 6.2.1.3), encoded by CDB25472.1.
- 1-isohexadecanoyl-sn-glycerol 3-phosphate + fa6coa => CoA + H+ + 1,2-diisohexadecanoyl-sn-glycerol 3-phosphate in the cytosol. isohexadecanoyl-1-acylglycerol-3-phosphate O-acyltransferase (EC 2.3.1.51), encoded by CDB26939.1.
- 1,2-diisohexadecanoyl-sn-glycerol 3-phosphate + CTP => CDP-1,2-diisohexadecanoylglycerol + PPi + H+ in the cytosol. isohexadecanoyl-phosphatidate cytidylyltransferase (EC 2.7.7.41), encoded by CDB27098.1.
- Glycerol-3-phosphate + CDP-1,2-diisohexadecanoylglycerol <=> Diisohexadecanoylphosphatidylglycerophosphate + CMP in the cytosol. isohexadecanoyl-CDPdiacylglycerol:sn-glycerol-3-phosphate 3-phosphatidyltransferase (EC 2.7.8.5), encoded by CDB26897.1.
- => DNA replication in the cytosol. DNA replication, encoded by (CDB27025.1 and CDB25094.1 and (CDB25410.1 or CDB26370.1) and CDB25386.1 and CDB27029.1 and (CDB25553.1 or CDB24836.1) and CDB27002.1 and (CDB24835.1 or CDB25554.1) and CDB27030.1 and CDB24897.1 and CDB25713.1 and CDB25636.1) or CDB25734.1.
- 0.00719528 Siroheme + 0.00719528 Calomide + 0.00719528 Mn2+ + 0.00309563 glycerol teichoic acid (n=45), linked, unsubstituted + 0.0251172 Phosphatidylglycerol dioctadecanoyl + 0.00309563 Stearoyllipoteichoic acid (n=24), linked, unsubstituted + 0.00309563 Stearoyllipoteichoic acid (n=24), linked, glucose substituted + 0.0251172 phosphatidylethanolamine dioctadecanoyl + 0.00719528 Heme + 0.0251172 Stearoylcardiolipin (B. subtilis) + 0.00309563 Stearoyllipoteichoic acid (n=24), linked, N-acetyl-D-glucosamine + 0.00309563 glycerol teichoic acid (n=45), linked, D-ala substituted + 0.00309563 tcam + 0.00719528 Ca2+ + 0.00719528 GSH + 0.00719528 Zn2+ + 0.00719528 Menaquinone 8 + 0.00309563 Stearoyllipoteichoic acid (n=24), linked, D-alanine substituted + 0.00719528 Cl- + 0.00719528 5-Methyltetrahydrofolate + 0.00309563 glycerol teichoic acid (n=45), linked, glucose substituted + 0.00719528 Ubiquinone-8 + 0.00719528 Co2+ + 0.00719528 2-Demethylmenaquinone 8 + 0.0116907 dGTP + 0.00719528 S-Adenosyl-L-methionine + 0.409331 Glycine + 0.176189 L-Phenylalanine + RNA transcription + Protein biosynthesis + 0.161028 L-Proline + 0.00719528 Tetrahydrofolate + 0.00719528 FAD + 0.0544956 L-Tryptophan + 0.0151845 TTP + 0.0424026 GTP + 0.11104 L-Tyrosine + 0.186842 L-Threonine + 0.267561 L-Alanine + 0.00719528 Sulfate + 0.0261242 CTP + 0.261005 L-Glutamine + 41.2914 ATP + 0.00719528 NADP + 0.056954 L-Cysteine + 0.00719528 Fe2+ + 0.00719528 BIOT + 0.193398 L-Arginine + 0.00719528 Putrescine + 0.34746 L-Leucine + 0.00719528 UDP-N-acetylglucosamine + 0.00719528 CoA + 0.00719528 ACP + 0.00719528 Spermidine + 0.148326 L-Aspartate + 0.00719528 TPP + 0.00719528 Mg + 0.00309563 Bactoprenyl diphosphate + 0.00719528 NAD + DNA replication + 0.261005 L-Glutamate + 0.00309563 Peptidoglycan polymer (n subunits) + 0.0151845 dATP + 0.00719528 FMN + 0.00719528 K+ + 0.216753 L-Serine + 0.307716 L-Valine + 0.148326 L-Asparagine + 41.257 H+ + 0.0819482 L-Histidine + 0.113498 L-Methionine + 0.0116907 dCTP + 0.00719528 Riboflavin + 0.270429 L-Isoleucine + 0.0282247 UTP + 0.00719528 fe3 + 0.323695 L-Lysine + 0.00719528 10-Formyltetrahydrofolate + 0.00719528 Cu2+ + 0.00719528 Pyridoxal phosphate => 0.00719528 Cobinamide + 0.00719528 apo-ACP + 0.00719528 Dimethylbenzimidazole + Biomass + 41.2498 Phosphate + 41.257 ADP + 0.0123825 Peptidoglycan polymer (n-1 subunits) + 45.354 H2O + 0.184897 PPi in the cytosol. biomass, no gene assigned.
- Peptidoglycan polymer (n-1 subunits) + Undecaprenyl-diphospho-N-acetylmuramoyl--N-acetylglucosamine-L-ala-D-glu-meso-2-6-diaminopimeloyl-D-ala-D-ala <=> Bactoprenyl diphosphate + Peptidoglycan polymer (n subunits) in the cytosol. Peptidoglycan subunit synthesis, encoded by CDB26841.1.
- Prenol-45n teichoic acid-glucose substituted + Peptidoglycan polymer (n-1 subunits) => H+ + Undecaprenylphosphate + glycerol teichoic acid (n=45), linked, glucose substituted in the cytosol. Teichoic acid (glucose substituted) export (EC 3.6.3.40), no gene assigned.
- Prenol-45n teichoic acid + Peptidoglycan polymer (n-1 subunits) => H+ + Undecaprenylphosphate + glycerol teichoic acid (n=45), linked, unsubstituted in the cytosol. Teichoic acid (unsubstituted) export (EC 3.6.3.40), no gene assigned.
- Prenol-45n teichoic acid-alanine substituted + Peptidoglycan polymer (n-1 subunits) => H+ + Undecaprenylphosphate + glycerol teichoic acid (n=45), linked, D-ala substituted in the cytosol. Teichoic acid (D-alanine substituted) export (EC 3.6.3.40), no gene assigned.
- H2O + gly-asp-L <=> Glycine + L-Aspartate in the cytosol. aminopeptidase (EC 3.4.13.18), encoded by CDB24790.1 or CDB27069.1.
- Gly-Phe + H2O <=> L-Phenylalanine + Glycine in the cytosol. Gly-Phe aminopeptidase (EC 3.4.11.2), encoded by CDB24790.1 or CDB27069.1.
- L-alanylglycine + H2O <=> L-Alanine + Glycine in the cytosol. aminopeptidase (EC 3.4.13.18), encoded by CDB24790.1 or CDB27069.1.
- Gly-Tyr + H2O <=> L-Tyrosine + Glycine in the cytosol. Gly-Try aminopeptidase (EC 3.4.11.2), encoded by CDB24790.1 or CDB27069.1.
- Gly-Gln + H2O <=> Glycine + L-Glutamine in the cytosol. aminopeptidase (EC 3.4.13.18), encoded by CDB24790.1 or CDB27069.1.
- Gly-Cys + H2O <=> Glycine + L-Cysteine in the cytosol. Gly-Cys aminopeptidase (EC 3.4.11.2), encoded by CDB24790.1 or CDB27069.1.
- gly-glu-L + H2O <=> L-Glutamate + Glycine in the cytosol. methionyl aminopeptidase, encoded by CDB24790.1 or CDB27069.1.
- ala-L-glu-L + H2O <=> L-Glutamate + L-Alanine in the cytosol. methionyl aminopeptidase, encoded by CDB24790.1 or CDB27069.1.
- ala-L-Thr-L + H2O <=> L-Threonine + L-Alanine in the cytosol. methionyl aminopeptidase, encoded by CDB24790.1 or CDB27069.1.
- Ala-Gln + H2O <=> L-Alanine + L-Glutamine in the cytosol. aminopeptidase (EC 3.4.13.18), encoded by CDB24790.1 or CDB27069.1.
- ala-L-asp-L + H2O <=> L-Alanine + L-Aspartate in the cytosol. aminopeptidase (EC 3.4.13.18), encoded by CDB24790.1 or CDB27069.1.
- Ala-His + H2O <=> L-Histidine + L-Alanine in the cytosol. aminopeptidase (EC 3.4.13.18), encoded by CDB24790.1 or CDB27069.1.
- met-L-ala-L + H2O + H+ <=> L-Alanine + L-Methionine in the cytosol. methionyl aminopeptidase, encoded by CDB24790.1 or CDB27069.1.
- ATP + L-Alanine + UDP-MurNAc => H2O + ADP + Phosphate + UDP-N-acetylmuramoyl-L-alanine in the cytosol. UDP-N-acetylmuramate-alanine ligase, no gene assigned.
- Gly-Met + H2O <=> Glycine + L-Methionine in the cytosol. aminopeptidase (EC 3.4.13.18), encoded by CDB24790.1 or CDB27069.1.
- Gly-Leu + H2O <=> Glycine + L-Leucine in the cytosol. Gly-Leu aminopeptidase (EC 3.4.11.2), encoded by CDB24790.1 or CDB27069.1.
- gly-asn-L + H2O <=> L-Asparagine + Glycine in the cytosol. methionyl aminopeptidase, encoded by CDB24790.1 or CDB27069.1.
- 1-Acyl-sn-glycero-3-phosphoethanolamine hexadec-9-enoyl + H2O <=> Glycerophosphoethanolamine + hexadecenoate + H+ in the cytosol. Lysophospholipase L1 (2-acylglycerophosphoethanolamine, n-C16:1) (periplasm) (EC 3.1.1.5), encoded by CDB25549.1.
- 2-Acyl-sn-glycero-3-phosphoethanolamine dodecanoyl + H2O <=> H+ + Glycerophosphoethanolamine + ddca in the cytosol. Lysophospholipase L2 (2-acylglycerophosphoethanolamine, n-C12:0) (EC 3.1.1.5), encoded by CDB25549.1.
- L-2-Lysophosphatidylethanolamine + H2O <=> H+ + Glycerophosphoethanolamine + octadecenoate in the cytosol. Lysophospholipase L1 (2-acylglycerophosphoethanolamine, n-C18:1) (periplasm) (EC 3.1.1.5), encoded by CDB25549.1.
- 2-Acyl-sn-glycero-3-phosphoethanolamine (n-C16:0) + H2O <=> Palmitate + H+ + Glycerophosphoethanolamine in the cytosol. Lysophospholipase L2 (2-acylglycerophosphoethanolamine, n-C16:0) (EC 3.1.1.5), encoded by CDB25549.1.
- 1-hexadecanoyl-sn-glycerol 3-phosphate + H2O <=> 2 H+ + Glycerol-3-phosphate + Palmitate in the cytosol. Lysophospholipase L1 (2-acylglycerophosphotidate, n-C16:0) (periplasm) (EC 3.1.1.5), encoded by CDB25549.1.
- Glycerol-3-phosphate + CDP-1,2-diisopentadecanoylglycerol <=> Diisopentadecanoylphosphatidylglycerophosphate + CMP in the cytosol. isopentadecanoyl-CDPdiacylglycerol:sn-glycerol-3-phosphate 3-phosphatidyltransferase (EC 2.7.8.5), encoded by CDB26897.1.
- 2-dodecanoyl-sn-glycerol 3-phosphate + H2O <=> ddca + 2 H+ + Glycerol-3-phosphate in the cytosol. Lysophospholipase L2 (2-acylglycerophosphotidate, n-C12:0) (EC 3.1.1.5), encoded by CDB25549.1.
- 1-dodecanoyl-sn-glycerol 3-phosphate + H2O <=> H+ + Glycerol-3-phosphate + ddca in the cytosol. Lysophospholipase L1 (2-acylglycerophosphotidate, n-C12:0) (periplasm) (EC 3.1.1.5), encoded by CDB25549.1.
- 2-octadec-11-enoyl-sn-glycerol 3-phosphate + H2O <=> octadecenoate + 2 H+ + Glycerol-3-phosphate in the cytosol. Lysophospholipase L2 (2-acylglycerophosphotidate, n-C18:1) (EC 3.1.1.5), encoded by CDB25549.1.
- 1-octadec-11-enoyl-sn-glycerol 3-phosphate + H2O <=> 2 H+ + Glycerol-3-phosphate + octadecenoate in the cytosol. Lysophospholipase L1 (2-acylglycerophosphotidate, n-C18:1) (periplasm) (EC 3.1.1.5), encoded by CDB25549.1.
- CDP-1,2-dianteisopentadecanoylglycerol + Glycerol-3-phosphate <=> Dianteisopentadecanoylphosphatidylglycerophosphate + CMP in the cytosol. anteisopentadecanoyl-CDPdiacylglycerol:sn-glycerol-3-phosphate 3-phosphatidyltransferase (EC 2.7.8.5), encoded by CDB26897.1.
- CDP-1,2-dihexadecanoylglycerol + Glycerol-3-phosphate <=> Phosphatidylglycerophosphate dihexadecanoyl + CMP in the cytosol. Phosphatidylglycerol synthase (n-C16:0) (EC 2.7.8.5), encoded by CDB26897.1.
- CDP-1,2-dioctadec-11-enoylglycerol + Glycerol-3-phosphate <=> Phosphatidylglycerophosphate dioctadec-11-enoyl + CMP in the cytosol. Phosphatidylglycerol synthase (n-C18:1) (EC 2.7.8.5), encoded by CDB26897.1.
- 2-octadecanoyl-sn-glycerol 3-phosphate + H2O <=> ocdca + 2 H+ + Glycerol-3-phosphate in the cytosol. Lysophospholipase L2 (2-acylglycerophosphotidate, n-C18:0) (EC 3.1.1.5), encoded by CDB25549.1.
- H2O + 1-octadecanoyl-sn-glycerol 3-phosphate <=> H+ + Glycerol-3-phosphate + ocdca in the cytosol. Lysophospholipase L1 (2-acylglycerophosphotidate, n-C18:0) (periplasm) (EC 3.1.1.5), encoded by CDB25549.1.
- 2-hexadec-9-enoyl-sn-glycerol 3-phosphate + H2O <=> 2 H+ + Glycerol-3-phosphate + hexadecenoate in the cytosol. Lysophospholipase L2 (2-acylglycerophosphotidate, n-C16:1) (EC 3.1.1.5), encoded by CDB25549.1.
- Glycerol-3-phosphate + CDP-1,2-dioctadecanoylglycerol <=> Phosphatidylglycerophosphate dioctadecanoyl + CMP in the cytosol. Phosphatidylglycerol synthase (n-C18:0) (EC 2.7.8.5), encoded by CDB26897.1.
- H2O + Phosphatidylglycerophosphate dioctadecanoyl => Phosphate + H+ + Phosphatidylglycerol dioctadecanoyl in the cytosol. phosphatidylglycerol phosphate phosphatase (n-C18:0) (EC 3.1.3.27), no gene assigned.
- 2 Phosphatidylglycerol dioctadecanoyl => Glycerol + Stearoylcardiolipin (B. subtilis) in the cytosol. stearoyl-cardiolipin synthase, no gene assigned.
- 2-hexadecanoyl-sn-glycerol 3-phosphate + H2O <=> 2 H+ + Glycerol-3-phosphate + Palmitate in the cytosol. Lysophospholipase L2 (2-acylglycerophosphotidate, n-C16:0) (EC 3.1.1.5), encoded by CDB25549.1.
- Glycerol-3-phosphate + CDP-1,2-ditetradec-7-enoylglycerol <=> Phosphatidylglycerophosphate ditetradec-7-enoyl + CMP in the cytosol. Phosphatidylglycerol synthase (n-C14:1) (EC 2.7.8.5), encoded by CDB26897.1.
- 2-tetradecanoyl-sn-glycerol 3-phosphate + H2O <=> 2 H+ + Glycerol-3-phosphate + Myristic acid in the cytosol. Lysophospholipase L2 (2-acylglycerophosphotidate, n-C14:0) (EC 3.1.1.5), encoded by CDB25549.1.
- Glycerophosphoserine + H2O <=> L-Serine + H+ + Glycerol-3-phosphate in the cytosol. Glycerophosphodiester phosphodiesterase (Glycerophosphoserine) (EC 3.1.4.46), encoded by CDB26103.1.
- L-Serine + CDP-1,2-dioctadecanoylglycerol => CMP + 2 H+ + phosphatidylserine dioctadecanoyl in the cytosol. Phosphatidylserine syntase (n-C18:0) (EC 2.7.8.8), no gene assigned.
- phosphatidylserine dioctadecanoyl + 2 H+ => CO2 + phosphatidylethanolamine dioctadecanoyl in the cytosol. Phosphatidylserine decarboxylase (n-C18:0) (EC 4.1.1.65), no gene assigned.
- Glycerol-3-phosphate + CDP-1,2-dianteisoheptadecanoylglycerol <=> Dianteisoheptadecanoylphosphatidylglycerophosphate + CMP in the cytosol. anteisoheptadecanoyl-CDPdiacylglycerol:sn-glycerol-3-phosphate 3-phosphatidyltransferase (EC 2.7.8.5), encoded by CDB26897.1.
- CDP-1,2-ditetradecanoylglycerol + Glycerol-3-phosphate <=> Phosphatidylglycerophosphate ditetradecanoyl + CMP in the cytosol. Phosphatidylglycerol synthase (n-C14:0) (EC 2.7.8.5), encoded by CDB26897.1.
- CDP-1,2-diisoheptadecanoylglycerol + Glycerol-3-phosphate <=> Diisoheptadecanoylphosphatidylglycerophosphate + CMP in the cytosol. isoheptadecanoyl-CDPdiacylglycerol:sn-glycerol-3-phosphate 3-phosphatidyltransferase (EC 2.7.8.5), encoded by CDB26897.1.
- H2O + 1-hexadec-9-enoyl-sn-glycerol 3-phosphate <=> 2 H+ + Glycerol-3-phosphate + hexadecenoate in the cytosol. Lysophospholipase L1 (2-acylglycerophosphotidate, n-C16:1) (periplasm) (EC 3.1.1.5), encoded by CDB25549.1.
- Glycerol-3-phosphate + CDP-1,2-diisotetradecanoylglycerol <=> Diisotetradecanoylphosphatidylglycerophosphate + CMP in the cytosol. isotetradecanoyl-CDPdiacylglycerol:sn-glycerol-3-phosphate 3-phosphatidyltransferase (EC 2.7.8.5), encoded by CDB26897.1.
- H2O + 1-tetradecanoyl-sn-glycerol 3-phosphate <=> H+ + Glycerol-3-phosphate + Myristic acid in the cytosol. Lysophospholipase L1 (2-acylglycerophosphotidate, n-C14:0) (periplasm) (EC 3.1.1.5), encoded by CDB25549.1.
- Glycerol-3-phosphate + CDP-1,2-didodecanoylglycerol <=> Phosphatidylglycerophosphate didodecanoyl + CMP in the cytosol. Phosphatidylglycerol synthase (n-C12:0) (EC 2.7.8.5), encoded by CDB26897.1.
- Glycerol-3-phosphate + CDP-1,2-dihexadec-9-enoylglycerol <=> Phosphatidylglycerophosphate dihexadec-9-enoyl + CMP in the cytosol. Phosphatidylglycerol synthase (n-C16:1) (EC 2.7.8.5), encoded by CDB26897.1.
- 2-Acyl-sn-glycero-3-phosphoethanolamine tetradecanoyl + H2O <=> Myristic acid + H+ + Glycerophosphoethanolamine in the cytosol. Lysophospholipase L2 (2-acylglycerophosphoethanolamine, n-C14:0) (EC 3.1.1.5), encoded by CDB25549.1.
- 2-Acyl-sn-glycero-3-phosphoethanolamine octadec-11-enoyl + H2O <=> H+ + Glycerophosphoethanolamine + octadecenoate in the cytosol. Lysophospholipase L2 (2-acylglycerophosphoethanolamine, n-C18:1) (EC 3.1.1.5), encoded by CDB25549.1.
- 2-Acyl-sn-glycero-3-phosphoethanolamine (n-C18:0) + H2O <=> H+ + Glycerophosphoethanolamine + ocdca in the cytosol. Lysophospholipase L2 (2-acylglycerophosphoethanolamine, n-C18:0) (EC 3.1.1.5), encoded by CDB25549.1.
- 1-Acyl-sn-glycero-3-phosphoethanolamine tetradecanoyl + H2O <=> H+ + Glycerophosphoethanolamine + Myristic acid in the cytosol. Lysophospholipase L1 (2-acylglycerophosphoethanolamine, n-C14:0) (periplasm) (EC 3.1.1.5), encoded by CDB25549.1.
- 1-Acyl-sn-glycero-3-phosphoethanolamine dodecanoyl + H2O <=> H+ + Glycerophosphoethanolamine + ddca in the cytosol. Lysophospholipase L1 (2-acylglycerophosphoethanolamine, n-C12:0) (periplasm) (EC 3.1.1.5), encoded by CDB25549.1.
- 1-Acyl-sn-glycero-3-phosphoethanolamine hexadecanoyl + H2O <=> H+ + Palmitate + Glycerophosphoethanolamine in the cytosol. Lysophospholipase L1 (2-acylglycerophosphoethanolamine, n-C16:0) (periplasm) (EC 3.1.1.5), encoded by CDB25549.1.
- 1-Acyl-sn-glycero-3-phosphoglycerol hexadecanoyl + H2O <=> H+ + Palmitate + Glycerophosphoglycerol in the cytosol. Lysophospholipase L1 (2-acylglycerophosphoglycerol, n-C16:0) (periplasm) (EC 3.1.1.5), encoded by CDB25549.1.
- 2-Acyl-sn-glycero-3-phosphoglycerol hexadecanoyl + H2O <=> H+ + Palmitate + Glycerophosphoglycerol in the cytosol. Lysophospholipase L2 (2-acylglycerophosphoglycerol, n-C16:0) (EC 3.1.1.5), encoded by CDB25549.1.
- Glycerophosphoglycerol + H2O => Glycerol + H+ + Glycerol-3-phosphate in the cytosol. Glycerophosphodiester phosphodiesterase (Glycerophosphoglycerol) (EC 3.1.4.46), encoded by CDB26103.1.
- 1-Acyl-sn-glycero-3-phosphoglycerol hexadec-9-enoyl + H2O <=> H+ + Glycerophosphoglycerol + hexadecenoate in the cytosol. Lysophospholipase L1 (2-acylglycerophosphoglycerol, n-C16:1) (periplasm) (EC 3.1.1.5), encoded by CDB25549.1.
- 2-Acyl-sn-glycero-3-phosphoglycerol dodecanoyl + H2O <=> H+ + ddca + Glycerophosphoglycerol in the cytosol. Lysophospholipase L2 (2-acylglycerophosphoglycerol, n-C12:0) (EC 3.1.1.5), encoded by CDB25549.1.
- 1-Acyl-sn-glycero-3-phosphoglycerol dodecanoyl + H2O <=> H+ + ddca + Glycerophosphoglycerol in the cytosol. Lysophospholipase L1 (2-acylglycerophosphoglycerol, n-C12:0) (periplasm) (EC 3.1.1.5), encoded by CDB25549.1.
- 1-Acyl-sn-glycero-3-phosphoglycerol octadecanoyl + H2O <=> H+ + ocdca + Glycerophosphoglycerol in the cytosol. Lysophospholipase L1 (2-acylglycerophosphoglycerol, n-C18:0) (periplasm) (EC 3.1.1.5), encoded by CDB25549.1.
- 2-Acyl-sn-glycero-3-phosphoglycerol octadecanoyl + H2O <=> H+ + ocdca + Glycerophosphoglycerol in the cytosol. Lysophospholipase L2 (2-acylglycerophosphoglycerol, n-C18:0) (EC 3.1.1.5), encoded by CDB25549.1.
- 1-Acyl-sn-glycero-3-phosphoglycerol tetradec-7-enoyl + H2O <=> H+ + Glycerophosphoglycerol + tetradecenoate in the cytosol. Lysophospholipase L1 (2-acylglycerophosphoglycerol, n-C14:1) (periplasm) (EC 3.1.1.5), encoded by CDB25549.1.
- 2-Acyl-sn-glycero-3-phosphoglycerol tetradecanoyl + H2O <=> H+ + Glycerophosphoglycerol + Myristic acid in the cytosol. Lysophospholipase L2 (2-acylglycerophosphoglycerol, n-C14:0) (EC 3.1.1.5), encoded by CDB25549.1.
- 2-Acyl-sn-glycero-3-phosphoglycerol octadec-11-enoyl + H2O <=> H+ + Glycerophosphoglycerol + octadecenoate in the cytosol. Lysophospholipase L2 (2-acylglycerophosphoglycerol, n-C18:1) (EC 3.1.1.5), encoded by CDB25549.1.
- 1-Acyl-sn-glycero-3-phosphoglycerol tetradecanoyl + H2O <=> H+ + Glycerophosphoglycerol + Myristic acid in the cytosol. Lysophospholipase L1 (2-acylglycerophosphoglycerol, n-C14:0) (periplasm) (EC 3.1.1.5), encoded by CDB25549.1.
- 1-Acyl-sn-glycero-3-phosphoglycerol octadec-11-enoyl + H2O <=> H+ + Glycerophosphoglycerol + octadecenoate in the cytosol. Lysophospholipase L1 (2-acylglycerophosphoglycerol, n-C18:1) (periplasm) (EC 3.1.1.5), encoded by CDB25549.1.
- 2-Acyl-sn-glycero-3-phosphoglycerol hexadec-9-enoyl + H2O <=> H+ + Glycerophosphoglycerol + hexadecenoate in the cytosol. Lysophospholipase L2 (2-acylglycerophosphoglycerol, n-C16:1) (EC 3.1.1.5), encoded by CDB25549.1.
- ATP + CoA + hexadecenoate => Hexadecenoyl-CoA + PPi + AMP in the cytosol. fatty-acid--CoA ligase (hexadecenoate), peroxisomal, encoded by CDB25472.1.
- 2-Acyl-sn-glycero-3-phosphoethanolamine hexadec-9-enoyl + H2O <=> H+ + Glycerophosphoethanolamine + hexadecenoate in the cytosol. Lysophospholipase L2 (2-acylglycerophosphoethanolamine, n-C16:1) (EC 3.1.1.5), encoded by CDB25549.1.
- 1-Acyl-sn-glycero-3-phosphoethanolamine tetradec-7-enoyl + H2O <=> H+ + Glycerophosphoethanolamine + tetradecenoate in the cytosol. Lysophospholipase L1 (2-acylglycerophosphoethanolamine, n-C14:1) (periplasm) (EC 3.1.1.5), encoded by CDB25549.1.
- ATP + CoA + octadecenoate => Octadecenoyl-CoA + PPi + AMP in the cytosol. fatty-acid--CoA ligase (octadecenoate), encoded by CDB25472.1.